Respiration in Parabacteroides merdae CL09T00C40
Subsystem of AGORA2 Parabacteroides merdae CL09T00C40, a genome-scale metabolic model of Parabacteroides merdae CL09T00C40, version 2.01. It holds 4 reactions.
Reactions are grouped by the subsystem they have in other AGORA2 strains.

- ADP [cytoplasm] + 4 H+ [periplasm] + phosphate [cytoplasm] => ATP [cytoplasm] + H2O [cytoplasm] + 3 H+ [cytoplasm]. ATP synthase (four protons for one ATP), periplasmatic, no gene assigned.
- 2 H+ [cytoplasm] + Menaquinol 8 [cytoplasm] + 0.5 O2 [cytoplasm] => H2O [cytoplasm] + 2 H+ [periplasm] + Menaquinone 8 [cytoplasm]. cytochrome oxidase bd (menaquinol-8: 2 protons), periplasmatic, no gene assigned.
- 2 H+ [cytoplasm] + 0.5 O2 [cytoplasm] + Ubiquinol-8 [cytoplasm] => H2O [cytoplasm] + 2 H+ [periplasm] + Ubiquinone-8 [cytoplasm]. cytochrome oxidase bd (ubiquinol-8: 2 protons), periplasmatic, no gene assigned.
- Hydrogen [cytoplasm] + 2 H+ [cytoplasm] + Ubiquinone-8 [cytoplasm] => 2 H+ [periplasm] + Ubiquinol-8 [cytoplasm]. hydrogenase (ubiquinone-8: 2 protons), periplasmatic, no gene assigned.